A KEGG organism pathway
Organism: Helicobacter pylori oki128 (Prokaryotes > Bacteria > Campylobacterota > Helicobacter)
Derived from the reference map by orthology, which does not show that the pathway is active here.

## Reaction sequence 1
(1) ADP => dADP. dADP + Thioredoxin disulfide + H2O <=> Thioredoxin + ADP (R02017, EC 1.17.4.1). Catalysed by ribonucleoside-diphosphate reductase alpha chain: HPOKI128_03225; ribonucleoside-diphosphate reductase beta chain: HPOKI128_05135.
(2) dADP <=> dATP. ATP + dADP <=> ADP + dATP (R01137, EC 2.7.4.6). Catalysed by nucleoside-diphosphate kinase: ndk (HPOKI128_01085).
(3) New starting compound: GDP => dGDP. dGDP + Thioredoxin disulfide + H2O <=> GDP + Thioredoxin (R02019, EC 1.17.4.1). Catalysed by ribonucleoside-diphosphate reductase alpha chain: HPOKI128_03225; ribonucleoside-diphosphate reductase beta chain: HPOKI128_05135.
(4) dGDP <=> dGTP. ATP + dGDP <=> ADP + dGTP (R01857, EC 2.7.4.6). Catalysed by nucleoside-diphosphate kinase: ndk.
(5) New starting compound: CDP => dCDP. dCDP + Thioredoxin disulfide + H2O <=> Thioredoxin + CDP (R02024, EC 1.17.4.1). Catalysed by ribonucleoside-diphosphate reductase alpha chain: HPOKI128_03225; ribonucleoside-diphosphate reductase beta chain: HPOKI128_05135.
(6) dCDP <=> dCTP. ATP + dCDP <=> ADP + dCTP (R02326, EC 2.7.4.6). Catalysed by nucleoside-diphosphate kinase: ndk.
(7) New starting compound: UDP <=> dUDP. dUDP + Thioredoxin disulfide + H2O <=> Thioredoxin + UDP (R02018, EC 1.17.4.1). Catalysed by ribonucleoside-diphosphate reductase alpha chain: HPOKI128_03225; ribonucleoside-diphosphate reductase beta chain: HPOKI128_05135.
(8) dUDP <=> dUTP. ATP + dUDP <=> ADP + dUTP (R02331, EC 2.7.4.6). Catalysed by nucleoside-diphosphate kinase: ndk.

## Reaction sequence 2
(1) UDP <=> dUDP. Reaction R02018 (HPOKI128_03225, HPOKI128_05135), as in step 7 of reaction sequence 1.
(2) dUDP <=> dUTP. Reaction R02331 (ndk), as in step 8 of reaction sequence 1.
(3) dUTP => dUMP. dUTP + H2O <=> dUMP + Diphosphate (R02100, EC 3.6.1.23). Catalysed by dUTP diphosphatase: HPOKI128_04150.
(4) dUMP => dTMP. 5,10-Methylenetetrahydrofolate + dUMP + NADPH + H+ <=> Tetrahydrofolate + dTMP + NADP+ (R06613, EC 2.1.1.148). Catalysed by thymidylate synthase (FAD): HPOKI128_06320.
(5) dTMP => dTDP. ATP + dTMP <=> ADP + dTDP (R02094, EC 2.7.4.9). Catalysed by dTMP kinase: HPOKI128_06625.
(6) dTDP <=> dTTP. ATP + dTDP <=> ADP + dTTP (R02093, EC 2.7.4.6). Catalysed by nucleoside-diphosphate kinase: ndk.

## Reaction sequence 3
(1) IMP => Xanthosine 5'-phosphate. IMP + NAD+ + H2O <=> Xanthosine 5'-phosphate + NADH + H+ (R01130, EC 1.1.1.205). Catalysed by IMP dehydrogenase: HPOKI128_03990.
(2) Xanthosine 5'-phosphate => GMP. ATP + Xanthosine 5'-phosphate + Ammonia <=> AMP + Diphosphate + GMP (R01230, EC 6.3.5.2). Catalysed by GMP synthase (glutamine-hydrolysing): HPOKI128_04905. Alternatively: ATP + Xanthosine 5'-phosphate + L-Glutamine + H2O <=> AMP + Diphosphate + GMP + L-Glutamate (R01231, EC 6.3.5.2). Catalysed by GMP synthase (glutamine-hydrolysing): HPOKI128_04905.
(3) GMP <=> GDP. ATP + GMP <=> ADP + GDP (R00332, EC 2.7.4.8). Catalysed by guanylate kinase: HPOKI128_01710.
(4) GDP <=> GTP. ATP + GDP <=> ADP + GTP (R00330, EC 2.7.4.6). Catalysed by nucleoside-diphosphate kinase: ndk.

## Reaction sequence 4
(1) UMP <=> UDP. ATP + UMP <=> ADP + UDP (R00158, EC 2.7.4.22). Catalysed by uridylate kinase: pyrH (HPOKI128_03710).
(2) UDP <=> UTP. ATP + UDP <=> ADP + UTP (R00156, EC 2.7.4.6). Catalysed by nucleoside-diphosphate kinase: ndk.
(3) UTP => CTP. ATP + UTP + Ammonia <=> ADP + Orthophosphate + CTP (R00571, EC 6.3.4.2). Catalysed by CTP synthase: pyrG (HPOKI128_01825). Alternatively: ATP + UTP + L-Glutamine + H2O <=> ADP + Orthophosphate + CTP + L-Glutamate (R00573, EC 6.3.4.2). Catalysed by CTP synthase: pyrG.
(4) CTP <=> CDP. ATP + CDP <=> ADP + CTP (R00570, EC 2.7.4.6). Catalysed by nucleoside-diphosphate kinase: ndk.

## Reaction sequence 5
(1) IMP => N6-(1,2-Dicarboxyethyl)-AMP. GTP + IMP + L-Aspartate <=> GDP + Orthophosphate + N6-(1,2-Dicarboxyethyl)-AMP (R01135, EC 6.3.4.4). Catalysed by adenylosuccinate synthase: HPOKI128_01400.
(2) N6-(1,2-Dicarboxyethyl)-AMP => AMP. N6-(1,2-Dicarboxyethyl)-AMP <=> Fumarate + AMP (R01083, EC 4.3.2.2). Catalysed by adenylosuccinate lyase: HPOKI128_05255.
(3) AMP <=> ADP. ATP + AMP <=> 2 ADP (R00127, EC 2.7.4.3). Catalysed by adenylate kinase: HPOKI128_02945.
(4) ADP <=> ATP. ATP + NDP <=> ADP + Nucleoside triphosphate (R00331, EC 2.7.4.6). Catalysed by nucleoside-diphosphate kinase: ndk.

## Reaction sequence 6 (genes listed for only part of it)
(1) GMP => Guanosine. GMP + H2O <=> Guanosine + Orthophosphate (R01227, EC 3.1.3.5). Catalysed by 5'/3'-nucleotidase: HPOKI128_04455.
(2) Guanosine <=> Guanine. Guanosine + Orthophosphate <=> Guanine + alpha-D-Ribose 1-phosphate (R02147, EC 2.4.2.1). Catalysed by purine-nucleoside phosphorylase: deoD (HPOKI128_05625).
(3) Guanine => Xanthine. Reaction R01676. No gene is listed for this step.
(4) Xanthine => Urate. Reaction R02103 or R02107. No gene is listed for this step.

## Further reactions
* IMP => Inosine. IMP + H2O <=> Inosine + Orthophosphate (R01126, EC 3.1.3.5). Catalysed by 5'/3'-nucleotidase: HPOKI128_04455.
* AMP => Adenosine. AMP + H2O <=> Adenosine + Orthophosphate (R00183, EC 3.1.3.5). Catalysed by 5'/3'-nucleotidase: HPOKI128_04455.
* Inosine <=> Hypoxanthine. Inosine + Orthophosphate <=> Hypoxanthine + alpha-D-Ribose 1-phosphate (R01863, EC 2.4.2.1). Catalysed by purine-nucleoside phosphorylase: deoD.
* Adenine <=> AMP. AMP + Diphosphate <=> Adenine + 5-Phospho-alpha-D-ribose 1-diphosphate (R00190, EC 2.4.2.7). Catalysed by adenine phosphoribosyltransferase: HPOKI128_02715.
* GMP => IMP. IMP + Ammonia + NADP+ <=> GMP + NADPH + H+ (R01134, EC 1.7.1.7). Catalysed by GMP reductase: HPOKI128_04105.
* dGMP => Deoxyguanosine. dGMP + H2O <=> Deoxyguanosine + Orthophosphate (R01968, EC 3.1.3.5). Catalysed by 5'/3'-nucleotidase: HPOKI128_04455.
* Deoxyguanosine <=> Guanine. Deoxyguanosine + Orthophosphate <=> Guanine + 2-Deoxy-D-ribose 1-phosphate (R01969, EC 2.4.2.1). Catalysed by purine-nucleoside phosphorylase: deoD.
* Guanine => GMP. GMP + Diphosphate <=> Guanine + 5-Phospho-alpha-D-ribose 1-diphosphate (R01229, EC 2.4.2.22). Catalysed by xanthine phosphoribosyltransferase: HPOKI128_03490.
* dGMP <=> dGDP. ATP + dGMP <=> ADP + dGDP (R02090, EC 2.7.4.8). Catalysed by guanylate kinase: HPOKI128_01710.
* UMP => Uridine. UMP + H2O <=> Uridine + Orthophosphate (R00963, EC 3.1.3.5). Catalysed by 5'/3'-nucleotidase: HPOKI128_04455.
* CMP => Cytidine. CMP + H2O <=> Cytidine + Orthophosphate (R00511, EC 3.1.3.5). Catalysed by 5'/3'-nucleotidase: HPOKI128_04455.
* dUMP => dUDP. ATP + dUMP <=> ADP + dUDP (R02098, EC 2.7.4.9). Catalysed by dTMP kinase: HPOKI128_06625.
* dUMP => Deoxyuridine. dUMP + H2O <=> Deoxyuridine + Orthophosphate (R02102, EC 3.1.3.5). Catalysed by 5'/3'-nucleotidase: HPOKI128_04455.
* dCMP => Deoxycytidine. dCMP + H2O <=> Deoxycytidine + Orthophosphate (R01664, EC 3.1.3.5). Catalysed by 5'/3'-nucleotidase: HPOKI128_04455.
* dCTP => dUTP. dCTP + H2O <=> dUTP + Ammonia (R02325, EC 3.5.4.13). Catalysed by dCTP deaminase: HPOKI128_05095.
* dTMP => Thymidine. dTMP + H2O <=> Thymidine + Orthophosphate (R01569, EC 3.1.3.5). Catalysed by 5'/3'-nucleotidase: HPOKI128_04455.
* dTTP => dTMP. dTTP + H2O <=> dTMP + Diphosphate (R11323, EC 3.6.1.-). Catalysed by nucleoside triphosphate pyrophosphatase: HPOKI128_05970.
* Adenosine <=> Adenine. Adenosine + Orthophosphate <=> Adenine + alpha-D-Ribose 1-phosphate (R01561, EC 2.4.2.1). Catalysed by purine-nucleoside phosphorylase: deoD.
* Xanthine => Xanthosine 5'-phosphate. Xanthosine 5'-phosphate + Diphosphate <=> Xanthine + 5-Phospho-alpha-D-ribose 1-diphosphate (R02142, EC 2.4.2.22). Catalysed by xanthine phosphoribosyltransferase: HPOKI128_03490.
* Xanthosine 5'-phosphate => Xanthosine. Xanthosine 5'-phosphate + H2O <=> Xanthosine + Orthophosphate (R02719, EC 3.1.3.5). Catalysed by 5'/3'-nucleotidase: HPOKI128_04455.
* Xanthosine <=> Xanthine. Xanthosine + Orthophosphate <=> Xanthine + alpha-D-Ribose 1-phosphate (R02297, EC 2.4.2.1). Catalysed by purine-nucleoside phosphorylase: deoD.
* UTP => UMP. UTP + H2O <=> UMP + Diphosphate (R00662, EC 3.6.1.-). Catalysed by nucleoside triphosphate pyrophosphatase: HPOKI128_05970.
* CTP => CMP. CTP + H2O <=> CMP + Diphosphate (R00515, EC 3.6.1.-). Catalysed by nucleoside triphosphate pyrophosphatase: HPOKI128_05970.
* dIDP <=> dITP. ATP + dIDP <=> ADP + dITP (R03530, EC 2.7.4.6). Catalysed by nucleoside-diphosphate kinase: ndk.
* 2'-Deoxyinosine 5'-phosphate => Deoxyinosine. 2'-Deoxyinosine 5'-phosphate + H2O <=> Deoxyinosine + Orthophosphate (R12958, EC 3.1.3.5). Catalysed by 5'/3'-nucleotidase: HPOKI128_04455.
* Deoxyinosine <=> Hypoxanthine. Deoxyinosine + Orthophosphate <=> Hypoxanthine + 2-Deoxy-D-ribose 1-phosphate (R02748, EC 2.4.2.1). Catalysed by purine-nucleoside phosphorylase: deoD.
* IDP <=> ITP. ATP + IDP <=> ADP + ITP (R00722, EC 2.7.4.6). Catalysed by nucleoside-diphosphate kinase: ndk.
* dAMP <=> dADP. ATP + dAMP <=> ADP + dADP (R01547, EC 2.7.4.3). Catalysed by adenylate kinase: HPOKI128_02945.
* dAMP => Deoxyadenosine. dAMP + H2O <=> Deoxyadenosine + Orthophosphate (R02088, EC 3.1.3.5). Catalysed by 5'/3'-nucleotidase: HPOKI128_04455.
* Deoxyadenosine <=> Adenine. Deoxyadenosine + Orthophosphate <=> Adenine + 2-Deoxy-D-ribose 1-phosphate (R02557, EC 2.4.2.1). Catalysed by purine-nucleoside phosphorylase: deoD.

Name of this pathway: Nucleotide metabolism - Helicobacter pylori oki128
KEGG pathway hpyd01232
Class: Pathway map

## Modules complete in this genome
* Adenine ribonucleotide biosynthesis, IMP => ADP,ATP (M00049)
* Guanine ribonucleotide biosynthesis, IMP => GDP,GTP (M00050)
* Pyrimidine ribonucleotide biosynthesis, UMP => UDP/UTP,CDP/CTP (M00052)
* Deoxyribonucleotide biosynthesis, ADP/GDP/CDP/UDP => dATP/dGTP/dCTP/dUTP (M00053)
* Pyrimidine deoxyribonucleotide biosynthesis, UDP => dTTP (M00938)
